Folate Biosynthesis (SMP0430226)

Organism: Haemophilus haemolyticus M19501
Category: Metabolite Pathway / Metabolic
Propagated by homology from SMP0000925

Summary
The biosynthesis of folic acid begins as a product of purine nucleotides de novo biosynthesis pathway. Purine nucleotides are involved in a reaction with water through a GTP cyclohydrolase 1 protein complex, resulting in a hydrogen ion, formic acid and 7,8-dihydroneopterin 3-triphosphate. The latter compound is dephosphorylated through a dihydroneopterin triphosphate pyrophosphohydrolase resulting in the release of a pyrophosphate, hydrogen ion and 7,8-dihydroneopterin 3-phosphate. The latter product reacts with water spontaneously resulting in the release of a phosphate and a 7,8 -dihydroneopterin. 7,8 -dihydroneopterin reacts with a dihydroneopterin aldolase, releasing a glycoaldehyde and 6-hydroxymethyl-7,9-dihydropterin. Continuing, 6-hydroxymethyl-7,9-dihydropterin is phosphorylated with a ATP-driven 6-hydroxymethyl-7,8-dihydropterin pyrophosphokinase resulting in a (2-amino-4-hydroxy-7,8-dihydropteridin-6-yl)methyl diphosphate. Chorismate is metabolized by reacting with L-glutamine through a 4-amino-4-deoxychorismate synthase resulting in L-glutamic acid and 4-amino-4-deoxychorismate. The latter product is then catalyzed via an aminodeoxychorismate lyase resulting in pyruvic acid, hydrogen ion and p-aminobenzoic acid. (2-amino-4-hydroxy-7,8-dihydropteridin-6-yl)methyl diphosphate and p-aminobenzoic acid react with the help of a dihydropteroate synthase resulting in pyrophosphate and 7,8-dihydropteroic acid. This compound then reacts with L-glutamic acid through an ATP driven bifunctional folylpolyglutamate synthease / dihydrofolate synthease resulting in a 7,8-dihydrofolate monoglutamate. 7,8-dihydrofolate monoglutamate is then reduced via a NADPH mediated dihydrofolate reductase resulting in a tetrahydrofate which will continue and become a metabolite of the folate pathway